Sulfur cycle - Streptomyces cyaneofuscatus
KEGG pathway scye01320
Organism: Streptomyces cyaneofuscatus (Prokaryotes > Bacteria > Actinomycetota > Streptomyces)
Genes are placed on KEGG's reference pathway by orthology. The organism may not use every step.
Class: Pathway map

[Assimilatory sulfate reduction, sulfate => H2S (module M00176, complete in this genome)]
Step 1: Sulfate => Adenylyl sulfate. ATP + Sulfate <=> Diphosphate + Adenylyl sulfate (R00529, EC 2.7.7.4). Catalysed by sulfate adenylyltransferase subunit 1: R2B67_05570; sulfate adenylyltransferase subunit 2: cysD (R2B67_05565).
Step 2: Adenylyl sulfate => 3'-Phosphoadenylyl sulfate. ATP + Adenylyl sulfate <=> ADP + 3'-Phosphoadenylyl sulfate (R00509, EC 2.7.1.25). Catalysed by adenylylsulfate kinase: cysC (R2B67_05560).
Step 3: 3'-Phosphoadenylyl sulfate => Sulfite. Thioredoxin + 3'-Phosphoadenylyl sulfate <=> Thioredoxin disulfide + Sulfite + Adenosine 3',5'-bisphosphate (R02021, EC 1.8.4.8). Catalysed by phosphoadenosine phosphosulfate reductase: R2B67_05555.
Step 4: Sulfite => Hydrogen sulfide. Hydrogen sulfide + 3 NADP+ + 3 H2O <=> Sulfite + 3 NADPH + 3 H+ (R00858, EC 1.8.1.2). Catalysed by sulfite reductase (NADPH) flavoprotein alpha-component: R2B67_34515. Alternatively: Hydrogen sulfide + 6 Oxidized ferredoxin + 3 H2O <=> Sulfite + 6 Reduced ferredoxin + 6 H+ (R00859, EC 1.8.7.1). Catalysed by sulfite reductase (ferredoxin): R2B67_05545.

[Further reactions]
* Hydrogen sulfide => L-Cysteine. O-Acetyl-L-serine + Hydrogen sulfide <=> L-Cysteine + Acetate (R00897, EC 2.5.1.47). Catalysed by cysteine synthase: cysK (R2B67_31545), R2B67_32020, R2B67_33715.

[Other genes on the map]
* R2B67_12950: DoxX family protein [K16937; EC 1.8.5.2]
* R2B67_14270: DoxX family protein [K16937; EC 1.8.5.2]

[Modules complete in this genome]
* Cysteine biosynthesis, serine => cysteine (M00021)
* Assimilatory sulfate reduction, sulfate => H2S (M00176)
